A KEGG organism pathway
Organism: Diaphorobacter sp. JS3051 (Prokaryotes > Bacteria > Betaproteobacteria > Diaphorobacter)
The steps and any description are KEGG's general ones. This genome's genes are matched to them by orthology.
Only part of this genome's gene assignments is listed here.

Reaction sequence 1 (genes listed for only part of it):
(1) 5-Phospho-alpha-D-ribose 1-diphosphate + L-Glutamine => 5-Phosphoribosylamine. 5-Phosphoribosylamine + Diphosphate + L-Glutamate <=> L-Glutamine + 5-Phospho-alpha-D-ribose 1-diphosphate + H2O (R01072, EC 2.4.2.14). Catalysed by amidophosphoribosyltransferase: purF (I3K84_02010).
(2) 5-Phosphoribosylamine => 5'-Phosphoribosylglycinamide. ATP + 5-Phosphoribosylamine + Glycine <=> ADP + Orthophosphate + 5'-Phosphoribosylglycinamide (R04144, EC 6.3.4.13). Catalysed by phosphoribosylamine---glycine ligase: purD (I3K84_04845).
(3) 5'-Phosphoribosylglycinamide => 5'-Phosphoribosyl-N-formylglycinamide. 10-Formyltetrahydrofolate + 5'-Phosphoribosylglycinamide <=> Tetrahydrofolate + 5'-Phosphoribosyl-N-formylglycinamide (R04325, EC 2.1.2.2). Catalysed by phosphoribosylglycinamide formyltransferase 1: I3K84_07350.
(4) 5'-Phosphoribosyl-N-formylglycinamide => 2-(Formamido)-N1-(5'-phosphoribosyl)acetamidine. ATP + 5'-Phosphoribosyl-N-formylglycinamide + L-Glutamine + H2O <=> ADP + Orthophosphate + 2-(Formamido)-N1-(5'-phosphoribosyl)acetamidine + L-Glutamate (R04463, EC 6.3.5.3). Catalysed by phosphoribosylformylglycinamidine synthase: purL (I3K84_05015).
(5) 2-(Formamido)-N1-(5'-phosphoribosyl)acetamidine => Aminoimidazole ribotide. Reaction R04208.
(6) Aminoimidazole ribotide => 5-Carboxyamino-1-(5-phospho-D-ribosyl)imidazole. Reaction R07404.
(7) 5-Carboxyamino-1-(5-phospho-D-ribosyl)imidazole <=> 1-(5-Phospho-D-ribosyl)-5-amino-4-imidazolecarboxylate (R07405, EC 5.4.99.18). Catalysed by 5-(carboxyamino)imidazole ribonucleotide mutase: purE (I3K84_14470).
(8) 1-(5-Phospho-D-ribosyl)-5-amino-4-imidazolecarboxylate <=> 1-(5'-Phosphoribosyl)-5-amino-4-(N-succinocarboxamide)-imidazole. ATP + 1-(5-Phospho-D-ribosyl)-5-amino-4-imidazolecarboxylate + L-Aspartate <=> ADP + Orthophosphate + 1-(5'-Phosphoribosyl)-5-amino-4-(N-succinocarboxamide)-imidazole (R04591, EC 6.3.2.6). Catalysed by phosphoribosylaminoimidazole-succinocarboxamide synthase: I3K84_14510.
(9) 1-(5'-Phosphoribosyl)-5-amino-4-(N-succinocarboxamide)-imidazole <=> 1-(5'-Phosphoribosyl)-5-amino-4-imidazolecarboxamide. 1-(5'-Phosphoribosyl)-5-amino-4-(N-succinocarboxamide)-imidazole <=> Fumarate + 1-(5'-Phosphoribosyl)-5-amino-4-imidazolecarboxamide (R04559, EC 4.3.2.2). Catalysed by adenylosuccinate lyase: purB (I3K84_13990).
(10) 1-(5'-Phosphoribosyl)-5-amino-4-imidazolecarboxamide => 1-(5'-Phosphoribosyl)-5-formamido-4-imidazolecarboxamide. 10-Formyltetrahydrofolate + 1-(5'-Phosphoribosyl)-5-amino-4-imidazolecarboxamide <=> Tetrahydrofolate + 1-(5'-Phosphoribosyl)-5-formamido-4-imidazolecarboxamide (R04560, EC 2.1.2.3). Catalysed by phosphoribosylaminoimidazolecarboxamide formyltransferase / IMP cyclohydrolase: purH (I3K84_16675).
(11) 1-(5'-Phosphoribosyl)-5-formamido-4-imidazolecarboxamide <=> IMP. IMP + H2O <=> 1-(5'-Phosphoribosyl)-5-formamido-4-imidazolecarboxamide (R01127, EC 3.5.4.10). Catalysed by phosphoribosylaminoimidazolecarboxamide formyltransferase / IMP cyclohydrolase: purH.

Reaction sequence 2:
(1) IMP => Xanthosine 5'-phosphate. IMP + NAD+ + H2O <=> Xanthosine 5'-phosphate + NADH + H+ (R01130, EC 1.1.1.205). Catalysed by IMP dehydrogenase: guaB (I3K84_06245).
(2) Xanthosine 5'-phosphate => GMP. ATP + Xanthosine 5'-phosphate + Ammonia <=> AMP + Diphosphate + GMP (R01230, EC 6.3.5.2). Catalysed by GMP synthase (glutamine-hydrolysing): guaA (I3K84_06240). Alternatively: ATP + Xanthosine 5'-phosphate + L-Glutamine + H2O <=> AMP + Diphosphate + GMP + L-Glutamate (R01231, EC 6.3.5.2). Catalysed by GMP synthase (glutamine-hydrolysing): guaA.
(3) GMP <=> GDP. ATP + GMP <=> ADP + GDP (R00332, EC 2.7.4.8). Catalysed by guanylate kinase: gmk (I3K84_17235).
(4) GDP <=> GTP. ATP + GDP <=> ADP + GTP (R00330, EC 2.7.4.6). Catalysed by nucleoside-diphosphate kinase: ndk (I3K84_18350).

Reaction sequence 3 (genes listed for only part of it):
(1) IMP => N6-(1,2-Dicarboxyethyl)-AMP. Reaction R01135.
(2) N6-(1,2-Dicarboxyethyl)-AMP => AMP. N6-(1,2-Dicarboxyethyl)-AMP <=> Fumarate + AMP (R01083, EC 4.3.2.2). Catalysed by adenylosuccinate lyase: purB.
(3) AMP <=> ADP. ATP + AMP <=> 2 ADP (R00127, EC 2.7.4.3). Catalysed by adenylate kinase: adk (I3K84_05100).
(4) ADP <=> ATP. ATP + NDP <=> ADP + Nucleoside triphosphate (R00331, EC 2.7.4.6). Catalysed by nucleoside-diphosphate kinase: ndk.

Reaction sequence 4 (genes listed for only part of it):
(1) GMP => Guanosine. GMP + H2O <=> Guanosine + Orthophosphate (R01227, EC 3.1.3.5). Catalysed by 5'/3'-nucleotidase: surE (I3K84_18320).
(2) Guanosine <=> Guanine. Reaction R02147.
(3) Guanine => Xanthine. Guanine + H2O <=> Xanthine + Ammonia (R01676, EC 3.5.4.3). Catalysed by guanine deaminase: guaD (I3K84_18165).
(4) Xanthine => Urate. Reaction R02103 or R02107.

Further reactions:
IMP => Inosine. IMP + H2O <=> Inosine + Orthophosphate (R01126, EC 3.1.3.5). Catalysed by 5'/3'-nucleotidase: surE.
AMP => Adenosine. AMP + H2O <=> Adenosine + Orthophosphate (R00183, EC 3.1.3.5). Catalysed by 5'/3'-nucleotidase: surE.
5-Hydroxyisourate => 5-Hydroxy-2-oxo-4-ureido-2,5-dihydro-1H-imidazole-5-carboxylate. 5-Hydroxyisourate + H2O <=> 5-Hydroxy-2-oxo-4-ureido-2,5-dihydro-1H-imidazole-5-carboxylate (R06601, EC 3.5.2.17). Catalysed by 5-hydroxyisourate hydrolase: uraH (I3K84_18135).
(S)-Allantoin <=> Allantoate. (S)-Allantoin + H2O <=> Allantoate (R02425, EC 3.5.2.5). Catalysed by allantoinase: puuE (I3K84_18100).
D-Ribose 5-phosphate => 5-Phospho-alpha-D-ribose 1-diphosphate. ATP + D-Ribose 5-phosphate <=> AMP + 5-Phospho-alpha-D-ribose 1-diphosphate (R01049, EC 2.7.6.1). Catalysed by ribose-phosphate pyrophosphokinase: I3K84_08570.
dAMP <=> dADP. ATP + dAMP <=> ADP + dADP (R01547, EC 2.7.4.3). Catalysed by adenylate kinase: adk.
dADP <=> dATP. ATP + dADP <=> ADP + dATP (R01137, EC 2.7.4.6). Catalysed by nucleoside-diphosphate kinase: ndk.
dAMP <=> Deoxyadenosine. dAMP + H2O <=> Deoxyadenosine + Orthophosphate (R02088, EC 3.1.3.5). Catalysed by 5'/3'-nucleotidase: surE.
Xanthosine 5'-phosphate => Xanthosine. Xanthosine 5'-phosphate + H2O <=> Xanthosine + Orthophosphate (R02719, EC 3.1.3.5). Catalysed by 5'/3'-nucleotidase: surE.
dGDP <=> dGTP. ATP + dGDP <=> ADP + dGTP (R01857, EC 2.7.4.6). Catalysed by nucleoside-diphosphate kinase: ndk.
dGTP => dGMP. dGTP + H2O <=> dGMP + Diphosphate (R01855, EC 3.6.1.-). Catalysed by XTP/dITP diphosphohydrolase: rdgB (I3K84_17095).
dGMP <=> Deoxyguanosine. dGMP + H2O <=> Deoxyguanosine + Orthophosphate (R01968, EC 3.1.3.5). Catalysed by 5'/3'-nucleotidase: surE.
dGMP <=> dGDP. ATP + dGMP <=> ADP + dGDP (R02090, EC 2.7.4.8). Catalysed by guanylate kinase: gmk.
N6-Succino-2-amino-2'-deoxyadenylate => dZMP. N6-Succino-2-amino-2'-deoxyadenylate <=> dZMP + Fumarate (R12851, EC 4.3.2.2). Catalysed by adenylosuccinate lyase: purB.
dZMP => dZDP. dZMP + ATP <=> dZDP + ADP (R12852, EC 2.7.4.8). Catalysed by guanylate kinase: gmk.
dZDP => dZTP. dZDP + ATP <=> dZTP + ADP (R12853, EC 2.7.4.6). Catalysed by nucleoside-diphosphate kinase: ndk.
IDP <=> ITP. ATP + IDP <=> ADP + ITP (R00722, EC 2.7.4.6). Catalysed by nucleoside-diphosphate kinase: ndk.
ITP => IMP. ITP + H2O <=> IMP + Diphosphate (R00720, EC 3.6.1.66). Catalysed by XTP/dITP diphosphohydrolase: rdgB.
XTP => Xanthosine 5'-phosphate. XTP + H2O <=> Xanthosine 5'-phosphate + Diphosphate (R02720, EC 3.6.1.66). Catalysed by XTP/dITP diphosphohydrolase: rdgB.
dIDP <=> dITP. ATP + dIDP <=> ADP + dITP (R03530, EC 2.7.4.6). Catalysed by nucleoside-diphosphate kinase: ndk.
dITP => 2'-Deoxyinosine 5'-phosphate. dITP + H2O <=> 2'-Deoxyinosine 5'-phosphate + Diphosphate (R03531, EC 3.6.1.66). Catalysed by XTP/dITP diphosphohydrolase: rdgB.
3'-AMP => Adenosine. 3'-AMP + H2O <=> Adenosine + Orthophosphate (R01562, EC 3.1.3.6). Catalysed by 5'/3'-nucleotidase: surE.
Guanosine 3'-phosphate => Guanosine. Guanosine 3'-phosphate + H2O <=> Guanosine + Orthophosphate (R02148, EC 3.1.3.6). Catalysed by 5'/3'-nucleotidase: surE.
Sulfate => Adenylyl sulfate. ATP + Sulfate <=> Diphosphate + Adenylyl sulfate (R00529, EC 2.7.7.4). Catalysed by sulfate adenylyltransferase subunit 2: cysD (I3K84_02925).

The pathway described above: Purine metabolism - Diaphorobacter sp. JS3051
KEGG pathway dis00230
Class: Metabolism > Nucleotide metabolism

Modules complete in this genome:
De novo purine biosynthesis, PRPP + glutamine => IMP (M00048)
Adenine ribonucleotide biosynthesis, IMP => ADP,ATP (M00049)
Guanine ribonucleotide biosynthesis, IMP => GDP,GTP (M00050)
PRPP biosynthesis, ribose-5P => PRPP (M00005)
